Cardiolipin Biosynthesis CL(22:5(7Z,10Z,13Z,16Z,19Z)/20:2(11Z,14Z)/16:0/22:6(4Z,7Z,10Z,13Z,16Z,19Z)) (SMP0247576)

Organism: Homo sapiens
Category: Metabolite Pathway / Metabolic

Description:
Cardiolipin (CL) is an important component of the inner mitochondrial membrane where it constitutes about 20% of the total lipid composition. It is essential for the optimal function of numerous enzymes that are involved in mitochondrial energy metabolism (Wikipedia). Cardiolipin biosynthesis occurs mainly in the mitochondria, but there also exists an alternative synthesis route for CDP-diacylglycerol that takes place in the endoplasmic reticulum. This second route may supplement this pathway. All membrane-localized enzymes are coloured dark green in the image. First, dihydroxyacetone phosphate (or glycerone phosphate) from glycolysis is used by the cytosolic enzyme glycerol-3-phosphate dehydrogenase [NAD(+)] to synthesize sn-glycerol 3-phosphate. Second, the mitochondrial outer membrane enzyme glycerol-3-phosphate acyltransferase esterifies an acyl-group to the sn-1 position of sn-glycerol 3-phosphate to form 1-acyl-sn-glycerol 3-phosphate (lysophosphatidic acid or LPA). Third, the enzyme 1-acyl-sn-glycerol-3-phosphate acyltransferase converts LPA into phosphatidic acid (PA or 1,2-diacyl-sn-glycerol 3-phosphate) by esterifying an acyl-group to the sn-2 position of the glycerol backbone. PA is then transferred to the inner mitochondrial membrane to continue cardiolipin synthesis. Fourth, magnesium-dependent phosphatidate cytidylyltransferase catalyzes the conversion of PA into CDP-diacylglycerol. Fifth, CDP-diacylglycerol--glycerol-3-phosphate 3-phosphatidyltransferase synthesizes phosphatidylglycerophosphate (PGP). Sixth, phosphatidylglycerophosphatase and protein-tyrosine phosphatase dephosphorylates PGP to form phosphatidylglycerol (PG). Last, cardiolipin synthase catalyzes the synthesis of cardiolipin by transferring a phosphatidyl group from a second CDP-diacylglycerol to PG. It requires a divalent metal cation cofactor.

Reactions among these elements:
1. Dihydroxyacetone phosphate + NADH => Glycerol 3-phosphate + NAD; catalysed by Glycerol-3-phosphate dehydrogenase [NAD(+)], cytoplasmic (GPD1)
2. Clupanodonoyl-CoA + Glycerol 3-phosphate => Coenzyme A + LysoPA(22:5(7Z,10Z,13Z,16Z,19Z)/0:0); catalysed by Glycerol-3-phosphate acyltransferase (GPAM)

Proteins:
Glycerol-3-phosphate dehydrogenase [NAD(+)], cytoplasmic (GPD1, P21695); 1-Acyl-sn-glycerol-3-phosphate acyltransferase epsilon (AGPAT5, Q9NUQ2); Phosphatidate cytidylyltransferase 2 (CDS2, O95674); CDP-diacylglycerol--glycerol-3-phosphate 3-phosphatidyltransferase, mitochondrial (PGS1, Q32NB8); Phosphatidylglycerophosphatase and protein-tyrosine phosphatase 1 (PTPMT1, Q8WUK0); Cardiolipin synthase (CRLS1, Q9UJA2); Glycerol-3-phosphate acyltransferase

Genes in the diagram:
GPAM

Metabolites:
CDP-DG(16:0/22:6(4Z,7Z,10Z,13Z,16Z,19Z)); Clupanodonoyl-CoA; Coenzyme A; Cytidine monophosphate; Cytidine triphosphate; Dihydroxyacetone phosphate; Eicosadienoyl-CoA; Glycerol 3-phosphate; Hydrogen Ion; LysoPA(22:5(7Z,10Z,13Z,16Z,19Z)/0:0); NAD; NADH; PA(22:5(7Z,10Z,13Z,16Z,19Z)/20:2(11Z,14Z)); PG(16:0/16:0); Phosphate; Pyrophosphate; Water

References:
PMID 16678169, PMID 21173190, PMID 22409430, PMID 16460752, PMID 24549054, PMID 7772607, PMID 14702039, PMID 17974005